1287066.3 (emmamglass/Bacterial_Pathogens_GENRE_Database): D-Glutamine and D-glutamate metabolism
Organism: Enterococcus faecalis DENG1
3 reactions and 4 genes.
The model file names no subsystems; reactions are grouped by the subsystem or pathway that their identifiers have in BiGG, VMH, KEGG or MetaCyc, so a group may be only a fragment of its pathway.
Identifiers like metz:METMT2_0819 are KEGG genes, often of other species, which seem to stand in for this genome's matching genes.

1. UDP-N-acetylmuramate:L-alanine ligase (ADP-forming), EC 6.3.2.8
   UDP-MurNAc + ATP + L-Alanine -> UDP-N-acetylmuramoyl-L-alanine + ADP + Phosphate + H+  (cytosol)
   Genes: metz:METMT2_0819 or efl:EF62_2276

2. UDP-N-acetylmuramoyl-L-alanine:D-glutamate ligase(ADP-forming), EC 6.3.2.9
   UDP-N-acetylmuramoyl-L-alanine + ATP + D-Glutamate -> UDP-N-acetylmuramoyl-L-alanyl-D-glutamate + ADP + Phosphate + H+  (cytosol)
   Genes: efs:EFS1_0820

3. Glutamate Racemase, EC 5.1.1.3
   L-Glutamate <-> D-Glutamate  (cytosol)
   Genes: efl:EF62_1572

Genes: metz:METMT2_0819, efl:EF62_2276, efl:EF62_1572, efs:EFS1_0820